AGORA2 Mycobacterium avium subsp paratuberculosis MAP4: genome-scale metabolic model of Mycobacterium avium subsp paratuberculosis MAP4 (version 2.01)
AGORA2 reconstructs the metabolism of human-associated microbes: drafts from KBase/ModelSEED refined with the DEMETER pipeline (Heinken et al. 2023, PMID 36658342).

The model has 1752 reactions, 1718 metabolites and 1595 genes. Metabolites by compartment: cytoplasm 1598, extracellular 120.
Reactions are grouped by the subsystem they have in other AGORA2 strains.

Subsystems (reactions, genes):
- Glycerophospholipid metabolism: 184, 72
- Fatty acid synthesis: 164, 159
- Exchange/demand reaction: 137, 119
- Transport, extracellular: 110, 72
- Nucleotide interconversion: 62, 60
- Cell wall biosynthesis: 61, 34
- Valine, leucine, and isoleucine metabolism: 49, 165
- Xenobiotics metabolism: 49, 85
- Arginine and proline metabolism: 37, 40
- Glycolysis/gluconeogenesis: 34, 83
- Vitamin B12 metabolism: 32, 24
- Methionine and cysteine metabolism: 31, 46
- Respiration: 28, 61
- Folate metabolism: 27, 26
- Fatty acid oxidation: 25, 64
- Citric acid cycle: 24, 34
- Flavonoid, isoflavonoid, and polyphenol metabolism: 24, 31
- Pentose phosphate pathway: 22, 35
- Pyruvate metabolism: 21, 69
- Terpenoid backbone biosynthesis: 21, 19
- Glycine, serine, alanine, and threonine metabolism: 20, 43
- NAD metabolism: 20, 25
- Phenylalanine metabolism: 19, 24
- Ubiquinone and other terpenoid-quinone biosynthesis: 19, 16
- Propanoate metabolism: 18, 73
- Lysine metabolism: 18, 30
- Peptide metabolism: 18, 5
- Histidine metabolism: 17, 45
- Tryptophan metabolism: 16, 67
- Fructose and mannose metabolism: 16, 32
- Starch and sucrose metabolism: 16, 22
- Miscellaneous: 15, 48
- Sulfur metabolism: 15, 34
- Glyoxylate and dicarboxylate metabolism: 14, 47
- Reactions with no subsystem: 14, 4
- Thiamine metabolism: 14, 22
- Vitamin B2 metabolism: 13, 11
- CoA synthesis: 12, 14
- Purine catabolism: 12, 15
- Glutamate metabolism: 12, 19
- Purine synthesis: 12, 16
- Pyrimidine catabolism: 11, 15
- Butanoate metabolism: 11, 53
- Vitamin B6 metabolism: 11, 22
- Pentose and glucuronate interconversions: 11, 16
- Aminosugar metabolism: 11, 12
- Tyrosine metabolism: 10, 30
- Alanine and aspartate metabolism: 10, 12
- Heme synthesis: 10, 12
- Beta-alanine metabolism: 9, 40
- Glutathione metabolism: 9, 14
- Pyrimidine synthesis: 9, 13
- Urea cycle: 8, 16
- Biotin metabolism: 8, 6
- Drug metabolism: 6, 3
- Others: 6, 6
- Nitrogen metabolism: 6, 5
- Inositol phosphate metabolism: 6, 8
- Methane metabolism: 5, 4
- Nucleotide salvage pathway: 5, 7
- Galactose metabolism: 5, 10
- Selenoamino acid metabolism: 5, 12
- Unassigned: 5, 5
- Benzoate degradation: 4, 11
- Steroid metabolism: 4, 8
- Phenylpropanoid biosynthesis: 4, 2
- Cholesterol metabolism: 4, 7
- Squalene and cholesterol synthesis: 4, 5
- Lipopolysaccharide biosynthesis: 4, 5
- Bile acid synthesis: 4, 17
- Vitamin A metabolism: 4, 16
- Zeatin biosynthesis: 3, 4
- Aminobenzoate degradation: 3, 5
- N-glycan degradation: 3, 3
- Sphingolipid metabolism: 3, 2
- Nucleotide sugar metabolism: 3, 5
- Bile acid metabolism: 3, 10
- Fatty acid biosynthesis: 3, 4
- Limonene and pinene degradation: 3, 5
- Porphyrin and chlorophyll metabolism: 3, 2
- ROS detoxification: 3, 16
- Chlorocyclohexane and chlorobenzene degradation: 2, 1
- Ascorbate and aldarate metabolism: 2, 4
- Toluene degradation: 2, 5
- Carbon fixation pathways in prokaryotes: 2, 64
- Indole alkaloid biosynthesis: 2, 1
- Transport: 2, 0
- Atrazine degradation: 2, 2
- Oxidative phosphorylation: 2, 6
- Diterpenoid biosynthesis: 2, 1
- tRNA Charging: 2, 3
- Geraniol degradation: 2, 6
- Tetrahydrobiopterin metabolism: 2, 2
- Taurine and hypotaurine metabolism: 2, 3
- Histone phosphorylation: 2, 4
- Isoquinoline alkaloid biosynthesis: 2, 3
- C5-branched dibasic acid metabolism: 1, 2
- Nicotine degradation: 1, 1
- Biosynthesis of siderophore group nonribosomal peptides: 1, 3
- Primary amine metabolism: 1, 6
- O-glycan degradation: 1, 2
- D-Arginine and D-ornithine metabolism: 1, 2
- Oxalate metabolism: 1, 1
- Cyanoamino acid metabolism: 1, 2
- Carbon fixation in photosynthetic organisms: 1, 1
- Plant polysaccharide degradation: 1, 2
- CoA catabolism: 1, 1